Spermidine Biosynthesis I (SMP0469237)

Organism: Campylobacter hominis ATCC BAA-381
Category: Metabolite Pathway / Metabolic
Propagated by homology from SMP0002054

Summary:
Spermidine is formed from decarboxy-SAM and putrescine by catalyzing spermidine synthase (also knowns as polyamine aminopropyltransferase). The source of putrescine is transported from outside of cell by putrescine/spermidine ABC transporter. Decarboxy-SAM comes from S-Adenosylmethionine with catalyzation of adenosylmethionine decarboxylase and cofactors: pyruvic acid and magnesium. The other product of the aminopropyltransferase reaction is S-methyl-5'-thioadenosine (MTA), which can be recycled back to L-methionine in many organisms, but not in E. coli. Inhibition of E. coli adenosylmethionine decarboxylase by spermidine appears to be the most significant regulator of polyamine biosynthesis, probably limiting it when the intracellular spermidine concentration becomes excessive. In E. coli most intracellular spermidine is bound to nucleic acids and phospholipids. (EcoCyc)